Model Exported from COBRA Toolbox (emilpaulitz/PCM): Shikimate Pathway
Organism: Arabidopsis thaliana
7 reactions and 14 genes.

reaction | equation | compartment | EC | gene rule | PMID
R01714: 5-O-(1-Carboxyvinyl)-3-phosphoshikimate phosphate-lyase (chorismate-forming) | 5-Enolpyruvyl-shikimate-3-phosphate → Orthophosphate + Chorismate | chloroplast | 4.2.3.5 | - | -
R01826: Phosphoenolpyruvate:D-erythrose-4-phosphate C-(1-carboxyvinyl)transferase (phosphate hydrolysing, 2-carboxy-2-oxoethyl-forming) | H2O, water + Phosphoenolpyruvate + Erythrose 4-phosphate ⇌ Orthophosphate + 3-Deoxy-D-arabino-heptulosonate-7-phosphate | chloroplast | 2.5.1.54 | LOC103697540 or LOC103701771 or LOC103707951 or LOC103710778 or lcl_NC_052393.1_prot_XP_008794883.1_856 or lcl_NC_052397.1_prot_XP_038983242.1_814 or lcl_NC_052400.1_prot_XP_008782163.2_913 or lcl_NC_052406.1_prot_XP_008790911.1_553 | -
R03083: 2-Dehydro-3-deoxy-D-arabino-heptonate 7-phosphate phosphate-lyase (cyclyzing) | 3-Deoxy-D-arabino-heptulosonate-7-phosphate → Orthophosphate + 3-Dehydroquinate | chloroplast | 4.2.3.4 | LOC120104408 or lcl_NC_052409.1_prot_XP_038971415.1_748 or lcl_NC_052409.1_prot_XP_038971416.1_749 | -
R03084: 3-dehydroquinate hydro-lyase | 3-Dehydroquinate ⇌ H2O, water + 3-Dehydroshikimate | chloroplast | 4.2.1.10 | - | -
R02413: shikimate:NADP+ 3-oxidoreductase | NADPH + H+, proton + 3-Dehydroshikimate → NADP+ + Shikimate | chloroplast | 1.1.1.25, 1.1.1.282 | - | -
SAK_h: SA kinase | Adenosine 5-triphosphate + Shikimate → Adenosine 5-diphosphate + H+, proton + Shikimate 3-phosphate | chloroplast | 2.7.1.71 | LOC103703479 | -
R03460: phosphoenolpyruvate:3-phosphoshikimate 5-O-(1-carboxyvinyl)-transferase | Phosphoenolpyruvate + Shikimate 3-phosphate ⇌ Orthophosphate + 5-Enolpyruvyl-shikimate-3-phosphate | chloroplast | 2.5.1.19 | LOC103723775 or lcl_NC_052408.1_prot_XP_008813028.2_300 | -

Genes: LOC103697540, LOC103701771, LOC103707951, LOC103710778, lcl_NC_052393.1_prot_XP_008794883.1_856, lcl_NC_052397.1_prot_XP_038983242.1_814, lcl_NC_052400.1_prot_XP_008782163.2_913, lcl_NC_052406.1_prot_XP_008790911.1_553, LOC120104408, lcl_NC_052409.1_prot_XP_038971415.1_748, lcl_NC_052409.1_prot_XP_038971416.1_749, LOC103723775, lcl_NC_052408.1_prot_XP_008813028.2_300, LOC103703479